Glycerolipid metabolism in Culturomica massiliensis (metagenomic species pangenome msp_0184)
Subsystem of Gut microbiome atlas model msp_0184, a genome-scale metabolic model of Culturomica massiliensis (metagenomic species pangenome msp_0184). It holds 14 reactions.
The model file names no subsystems; reactions are grouped by the subsystem or pathway that their identifiers have in BiGG, VMH, KEGG or MetaCyc, so a group may be only a fragment of its pathway.

- NADH + H+ + D-Glyceraldehyde → NAD + Glycerol in the cytosol. Glycerol:NAD+ oxidoreductase (EC 1.1.1.1, 1.1.1.2, 1.1.1.21, 1.1.1.72), no gene assigned.
- ATP + Glycerol → ADP + Glycerol-3-phosphate in the cytosol. ATP:glycerol 3-phosphotransferase (EC 2.7.1.30), no gene assigned.
- Glycerol-3-phosphate + Acyl-CoA → CoA + 1-Acyl-sn-glycerol 3-phosphate in the cytosol. acyl-CoA:sn-glycerol-3-phosphate 1-O-acyltransferase (EC 2.3.1.15), no gene assigned.
- 1-Acyl-sn-glycerol 3-phosphate + Acyl-CoA → CoA + 1,2-diacyl-sn-glycerol 3-phosphate in the cytosol. 1-acylglycerol-3-phosphate O-acyltransferase (EC 2.3.1.51), no gene assigned.
- NADPH + H+ + D-Glyceraldehyde → NADP + Glycerol in the cytosol. Glycerol:NADP+ oxidoreductase (EC 1.1.1.1, 1.1.1.2, 1.1.1.21, 1.1.1.72), no gene assigned.
- H2O + NAD + D-Glyceraldehyde → NADH + 2 H+ + Glycerate in the cytosol. D-Glyceraldehyde:NAD+ oxidoreductase (EC 1.2.1.3), no gene assigned.
- NADH + H+ + 3-Hydroxypropanal → NAD + 1,3-Propanediol in the cytosol. propane-1,3-diol:NAD+ 1-oxidoreductase (EC 1.1.1.202), no gene assigned.
- Phosphatidylglycerol + Diglucosyl-diacylglycerol ⇌ 1,2-Diacyl-sn-glycerol + Glycerophosphoglycoglycerolipid in the cytosol. Phosphatidylglycerol:membrane-derived-oligosaccharide-D-glucose (EC 2.7.8.20), no gene assigned.
- ATP + 1,2-Diacyl-sn-glycerol → ADP + 1,2-diacyl-sn-glycerol 3-phosphate in the cytosol. ATP:1,2-diacylglycerol 3-phosphotransferase (EC 2.7.1.107), no gene assigned.
- H2O + 1,2-Diacyl-sn-glycerol → Carboxylic acid + H+ + Glyceride in the cytosol. 1,2-Diacyl-sn-glycerol acylhydrolase (EC 3.1.1.3, 3.1.1.79), no gene assigned.
- H2O + Glyceride → Carboxylic acid + H+ + Glycerol in the cytosol. Glycerol-ester acylhydrolase (EC 3.1.1.23, 3.1.1.79), no gene assigned.
- UDP-glucose + 1,2-Diacyl-sn-glycerol ⇌ UDP + Glcbeta1->3acyl2Gro in the cytosol. UDPglucose:1,2-diacylglycerol 3-D-glucosyltransferase (EC 2.4.1.157), no gene assigned.
- UDP-6-sulfoquinovose + 1,2-Diacyl-sn-glycerol ⇌ UDP + SQDG in the cytosol. UDP-sulfoquinovose:diacylglycerol alpha-D-sulfoquinovosyltransferase (EC 2.4.1.-), no gene assigned.
- H2O + DGDG → Galactose + MGDG in the cytosol. Digalactosyl-diacylglycerol galactohydrolase (EC 3.2.1.22), no gene assigned.